Cysteine and methionine metabolism in Clostridium sp. CAG:780
Subsystem of 1262839.0 (lanl/friendlyNets), a genome-scale metabolic model of Clostridium sp. CAG:780. It holds 5 reactions and 2 genes.
The model file names no subsystems; reactions are grouped by the subsystem or pathway that their identifiers have in BiGG, VMH, KEGG or MetaCyc, so a group may be only a fragment of its pathway.

1. O3-acetyl-L-serine:hydrogen-sulfide 2-amino-2-carboxyethyltransferase (rxn00649_c0), EC 2.5.1.47, 2.5.1.65
   H2S + O-Acetyl-L-serine => Acetate + L-Cysteine  (cytosol)
   Genes: CCZ18321.1

2. ATP:L-methionine S-adenosyltransferase (rxn00126_c0), EC 2.5.1.6
   L-Methionine + H2O + ATP => S-Adenosyl-L-methionine + Phosphate + PPi + H+  (cytosol)
   Genes: CCZ17713.1

3. 5-Methyltetrahydrofolate:L-homocysteine S-methyltransferase (rxn00693_c0), EC 2.1.1.13
   L-Methionine + Tetrahydrofolate => Homocysteine + 5-Methyltetrahydrofolate  (cytosol)

4. S-Adenosyl-L-homocysteine hydrolase (rxn00141_c0), EC 3.3.1.1
   Homocysteine + Adenosine => H2O + S-Adenosyl-homocysteine  (cytosol)

5. L-Serine hydro-lyase (deaminating) (rxn00426_c0), EC 4.3.1.17
   Dehydroalanine + H2O => L-Serine  (cytosol)